Cell Envelope Biosynthesis in Geobacter sulfurreducens PCA
Subsystem of iJS747 (opencobra/m_model_collection), a genome-scale metabolic model of Geobacter sulfurreducens PCA. It holds 30 reactions and 28 genes.
The model file names no subsystems; reactions are grouped by the subsystem or pathway that their identifiers have in BiGG, VMH, KEGG or MetaCyc, so a group may be only a fragment of its pathway.

- ACP + ttdca + atp => ppi + myrsACP + amp in the cytoplasm. acyl-[acyl-carrier-protein] synthetase (n-C14:0) (EC 6.2.1.20), encoded by GSU3029.
- ACP + atp + ttdcea => ppi + tdeACP + amp in the cytoplasm. acyl-[acyl-carrier-protein] synthetase  (n-C14:1) (EC 6.2.1.20), encoded by GSU3029.
- ACP + hdca + atp => ppi + palmACP + amp in the cytoplasm. acyl-[acyl-carrier-protein] synthetase  (n-C16:0) (EC 6.2.1.20), encoded by GSU3029.
- ACP + atp + hdcea => ppi + amp + hdeACP in the cytoplasm. acyl-[acyl-carrier-protein] synthetase  (n-C16:1), encoded by GSU3029.
- ACP + ocdcea + atp => ppi + octeACP + amp in the cytoplasm. acyl-[acyl-carrier-protein] synthetase  (n-C18:1), encoded by GSU3029.
- accoa + gam1p => h + coa + acgam1p in the cytoplasm. glucosamine-1-phosphate N-acetyltransferase (EC 2.3.1.157, 2.3.1.4), encoded by GSU0271.
- utp + h + acgam1p => ppi + uacgam in the cytoplasm. UDP-N-acetylglucosamine diphosphorylase (EC 2.7.7.23), encoded by GSU0271.
- uacgam <=> uacmam in the cytoplasm. UDP-N-acetylglucosamine 2-epimerase (EC 5.1.3.14), encoded by GSU2245 or GSU2243.
- uacmam + h2o + 2 nad => 3 h + uacmamu + 2 nadh in the cytoplasm. UDP-N-acetyl-D-mannosamine oxidoreductase (EC 1.1.1.336), encoded by GSU1942 or GSU1854.
- pep + uacgam => pi + uaccg in the cytoplasm. UDP-N-acetylglucosamine 1-carboxyvinyltransferase (EC 2.5.1.7), encoded by GSU3102.
- nadph + h + uaccg => nadp + uamr in the cytoplasm. UDP-N-acetylenolpyruvoylglucosamine reductase (EC 1.3.1.98), encoded by GSU3067.
- atp + uamr + ala-L => pi + uama + h + adp in the cytoplasm. UDP-N-acetylmuramoyl-L-alanine synthetase (EC 6.3.2.8), encoded by GSU3068.
- glu-D + uama + atp => uamag + pi + h + adp in the cytoplasm. UDP-N-acetylmuramoyl-L-alanyl-D-glutamate synthetase (EC 6.3.2.9), encoded by GSU3071.
- uamag + 26dap-M + atp => ugmd + h + adp + pi in the cytoplasm. UDP-N-acetylmuramoyl-L-alanyl-D-glutamyl-meso-2,6-diaminopimelate synthetase (EC 6.3.2.13), encoded by GSU3074.
- alaala + ugmd + atp => pi + h + adp + ugmda in the cytoplasm. UDP-N-acetylmuramoyl-L-alanyl-D-glutamyl-meso-2,6-diaminopimeloyl-D-alanyl-D-alanine synthetase (EC 6.3.2.10), encoded by GSU3073.
- udcpp + ugmda => ump + uagmda in the cytoplasm. phospho-N-acetylmuramoyl-pentapeptide-transferase (meso-2,6-diaminopimelate) (EC 2.7.8.13), encoded by GSU3072.
- uacgam + uagmda => udp + h + uaagmda in the cytoplasm. UDP-N-acetylglucosamine-N-acetylmuramyl-(pentapeptide)pyrophosphoryl-undecaprenol N-acetylglucosamine transferase (EC 2.4.1.227), encoded by GSU3069.
- dttp + h + g1p => ppi + dtdpglc in the cytoplasm. glucose-1-phosphate thymidylyltransferase, encoded by GSU2083.
- dtdpglc => h2o + dtdpddg in the cytoplasm. dTDPglucose 4,6-dehydratase (EC 4.2.1.46), encoded by GSU2241 or GSU1815 or GSU2366.
- gdpddm <=> gdpofuc in the cytoplasm. GDP-4-dehydro-6-deoxy-D-mannose epimerase (EC 5), encoded by GSU0627.
- nadph + h + gdpofuc => gdpfuc + nadp in the cytoplasm. GDP-4-oxo-L-fucose reductase (EC 1.1.1.271), encoded by GSU0627.
- f6p + gln-L => glu-L + gam6p in the cytoplasm. glutamine-fructose-6-phosphate transaminase (EC 2.6.1.16), encoded by GSU0270.
- gam1p <=> gam6p in the cytoplasm. phosphoglucosamine mutase (EC 5.4.2.10), encoded by GSU1805.
- glu-D <=> glu-L in the cytoplasm. glutamate racemase (EC 5.1.1.3), encoded by GSU2923.
- h + man1p + gdp => pi + gdpman in the cytoplasm. mannose-1-phosphate guanylyltransferase (GDP) (EC 2.7.7.22), encoded by GSU1202.
- h2o + mi1p-D => pi + inost in the cytoplasm. myo-inositol 1-phosphatase (EC 3.1.3.25), encoded by GSU0942.
- glu-D + atp => pi + h + adp + polglu in the cytoplasm. Poly glutamate synthesis Reaction, encoded by GSU0036.
- dtdp6dm + nadp <=> nadph + h + dtdpddm in the cytoplasm. dTDP-4-dehydrorhamnose reductase (EC 1.1.1.133), encoded by GSU2365.
- h2o + udcpdp => pi + h + udcpp in the cytoplasm. undecaprenyl-diphosphatase, encoded by GSU0387.
- h2o + udpg + 2 nad <=> udpglcur + 3 h + 2 nadh in the cytoplasm. UDPglucose 6-dehydrogenase (EC 1.1.1.22), encoded by GSU1816.